Model Exported from COBRA Toolbox (hongzhonglu/yeast_GEM_multi_omics_analysis): Pantothenate and coa biosynthesis
Organism: Saccharomyces cerevisiae S288C
10 reactions and 10 genes.

reaction | equation | compartment | EC | gene rule | PMID
r_0019: 2-dehydropantoate 2-reductase | 2-dehydropantoate + H+ + NADPH → (R)-pantoate + NADP(+) | cytoplasm | - | PAN5 | -
r_0843: pantothenate synthase | (R)-pantoate + ATP + beta-alanine → (R)-pantothenate + AMP + diphosphate + H+ | cytoplasm | - | PAN6 | -
r_0842: pantothenate kinase | (R)-pantothenate + ATP → (R)-4'-phosphopantothenic acid + ADP + H+ | cytoplasm | - | CAB1 | -
r_0905: phosphopantothenate-cysteine ligase | (R)-4'-phosphopantothenic acid + CTP + L-cysteine → CMP + diphosphate + H+ + N-[(R)-4-phosphonopantothenoyl]-L-cysteine | cytoplasm | - | CAB2 | -
r_0906: phosphopantothenoylcysteine decarboxylase | H+ + N-[(R)-4-phosphonopantothenoyl]-L-cysteine → carbon dioxide + pantetheine 4'-phosphate | cytoplasm | - | CAB3 and SIS2 and VHS3 | -
r_0841: pantetheine-phosphate adenylyltransferase | ATP + H+ + pantetheine 4'-phosphate → 3'-dephospho-CoA + diphosphate | cytoplasm | - | CAB4 | -
r_1736: dephospho-CoA kinase | 3'-dephospho-CoA + ATP → ADP + coenzyme A + H+ | cytoplasm | - | CAB5 | -
r_0063: 3-methyl-2-oxobutanoate hydroxymethyltransferase | 3-methyl-2-oxobutanoate + 5,10-methylenetetrahydrofolate + H2O → 2-dehydropantoate + THF | cytoplasm | - | ECM31 | -
r_1997: panthetheine-phosphate adenylyltransferase | ATP + H+ + pantetheine 4'-phosphate → 3'-dephospho-CoA + diphosphate | cytoplasm | - | - | -
r_0334: dephospho-CoA kinase | 3'-dephospho-CoA + ATP → ADP + coenzyme A + H+ | cytoplasm | - | CAB5 | -

Genes: PAN5, ECM31, CAB5, CAB4, CAB1, PAN6, CAB2, CAB3, SIS2, VHS3